model (BioSystemsUM/merlinv4_paper): Urea cycle/amino group metabolism
Organism: an organism or community that the file does not name
3 reactions and 3 genes.
The model file names no subsystems; reactions are grouped by the subsystem or pathway that their identifiers have in BiGG, VMH, KEGG or MetaCyc, so a group may be only a fragment of its pathway.

reaction | equation | compartment | EC | gene rule | PMID
Ornithine+2-Oxoglutarate<=>L-Glutamate+L-Glutamate5-semialdehyde | Ornithine_C5H13N2O2 + 2-Oxoglutarate_C5H4O5 ⇌ L-Glutamate_C5H8NO4 + L-Glutamate 5-semialdehyde_C5H9NO3 | 11 | 2.6.1.13 | CRv4_Au5_s11_g2570_t1 | -
CO2CO2+H2OH2O<=>Bicarbonate+H+ | CO2 CO2_CO2 + H2O H2O_H2O ⇌ Bicarbonate_HCO3 + H+_H | 11 | 4.2.1.1 | CRv4_Au5_s9_g15788_t1 | -
L-Glutamate5-phosphate+Nicotinamideadeninedinucleotidephosphate-reduced+H+=>Nicotinamideadeninedinucleotidephosphate+Phosphate+L-Glutamate5-semialdehyde | L-Glutamate 5-phosphate_C5H8NO7P + Nicotinamide adenine dinucleotide phosphate - reduced_C21H26N7O17P3 + H+_H → Nicotinamide adenine dinucleotide phosphate_C21H25N7O17P3 + Phosphate_HPO4 + L-Glutamate 5-semialdehyde_C5H9NO3 | 11 | 1.2.1.41 | CRv4_Au5_s1_g2200_t1 | -